Beta oxidation of di-unsaturated fatty acids (n-6) (peroxisomal) in Homo sapiens
Subsystem of model_modified (SysBioChalmers/EnzymeConstrained_humanModels), a genome-scale metabolic model of Homo sapiens. It holds 18 reactions and 11 genes.

1. HMR_3301, EC 1.3.3.6
   linoleoyl-CoA + O2 → H2O2 + trans,cis,cis-2,9,12-octadecatrienoyl-CoA  (peroxisome)
   Genes: ACOX3 or ACOX1
   Evidence: PMID 8973539, 10407780, 11356167

2. HMR_3302, EC 4.2.1.17
   H2O + trans,cis,cis-2,9,12-octadecatrienoyl-CoA → (3S)-3-hydroxylinoleoyl-CoA  (peroxisome)
   Genes: HADHA and EHHADH and ECI1 and ECI2
   Evidence: PMID 9920399, 10407780, 7923814, 9568246

3. HMR_3304, EC 1.1.1.35, 1.1.1.211
   (3S)-3-hydroxylinoleoyl-CoA + NAD+ → 3-oxolinoleoyl-CoA + H+ + NADH  (peroxisome)
   Genes: ACAA1 and EHHADH and HSD17B4
   Evidence: PMID 7846063

4. HMR_3305, EC 2.3.1.16
   3-oxolinoleoyl-CoA + CoA → acetyl-CoA + cis,cis-palmito-7,10-dienoyl-CoA  (peroxisome)
   Genes: ACAA1 and MYO5B
   Evidence: PMID 10407780, 9920399, 7923814, 9568246

5. HMR_3306, EC 1.3.3.6
   cis,cis-palmito-7,10-dienoyl-CoA + O2 → H2O2 + trans,cis,cis-2,7,10-hexadecatrienoyl-CoA  (peroxisome)
   Genes: ACOX3 or ACOX1
   Evidence: PMID 8973539, 10407780, 11356167

6. HMR_3307, EC 4.2.1.17
   H2O + trans,cis,cis-2,7,10-hexadecatrienoyl-CoA → (3S)-3-hydroxy-cis,cis-palmito-7,10-dienoyl-CoA  (peroxisome)
   Genes: HADHA and EHHADH and ECI1 and ECI2
   Evidence: PMID 9920399, 9568246, 7923814, 10407780, 7775433

7. HMR_3309, EC 1.1.1.35, 1.1.1.211
   (3S)-3-hydroxy-cis,cis-palmito-7,10-dienoyl-CoA + NAD+ → 3-oxo-cis,cis-7,10-hexadecadienoyl-CoA + H+ + NADH  (peroxisome)
   Genes: ACAA1 and EHHADH and HSD17B4
   Evidence: PMID 10407780, 7775433

8. HMR_3310, EC 2.3.1.16
   3-oxo-cis,cis-7,10-hexadecadienoyl-CoA + CoA → acetyl-CoA + cis,cis-myristo-5,8-dienoyl-CoA  (peroxisome)
   Genes: ACAA1 and MYO5B
   Evidence: PMID 10407780, 9568246, 7923814, 9920399, 7775433

9. HMR_3311, EC 1.3.3.6
   cis,cis-myristo-5,8-dienoyl-CoA + O2 → H2O2 + trans-2-cis,cis-5,8-tetradecatrienoyl-CoA  (peroxisome)
   Genes: ACOX3 or ACOX1
   Evidence: PMID 8973539, 10407780, 11356167

10. HMR_3312, EC 4.2.1.17
   H2O + trans-2-cis,cis-5,8-tetradecatrienoyl-CoA → 3(S)-hydroxy-(5Z,8Z)-tetradecadienoyl-CoA  (peroxisome)
   Genes: HADHA and EHHADH and ECI1 and ECI2
   Evidence: PMID 9920399, 10407780, 7923814, 9568246

11. HMR_3314, EC 1.1.1.35, 1.1.1.211
   3(S)-hydroxy-(5Z,8Z)-tetradecadienoyl-CoA + NAD+ → 3-oxo-cis,cis-5,8-tetradecadienoyl-CoA + H+ + NADH  (peroxisome)
   Genes: ACAA1 and EHHADH and HSD17B4
   Evidence: PMID 11451959

12. HMR_3315, EC 2.3.1.16
   3-oxo-cis,cis-5,8-tetradecadienoyl-CoA + CoA → acetyl-CoA + cis,cis-3,6-dodecadienoyl-CoA  (peroxisome)
   Genes: ACAA1 and MYO5B
   Evidence: PMID 10407780, 9920399, 7923814, 9568246

13. HMR_3316, EC 5.3.3.8
   cis,cis-3,6-dodecadienoyl-CoA + O2 → H2O2 + trans,cis-lauro-2,6-dienoyl-CoA  (peroxisome)
   Genes: HADHA and EHHADH and ECI1 and ECI2
   Evidence: PMID 10407780

14. HMR_3317, EC 4.2.1.17
   H2O + trans,cis-lauro-2,6-dienoyl-CoA → (3S)-3-hydroxydodec-cis-6-enoyl-CoA  (peroxisome)
   Genes: HADHA and EHHADH and ECI1 and ECI2
   Evidence: PMID 9920399, 10407780, 7923814, 9568246

15. HMR_3319, EC 1.1.1.35, 1.1.1.211
   (3S)-3-hydroxydodec-cis-6-enoyl-CoA + NAD+ → 3-oxolaur-6-cis-enoyl-CoA + H+ + NADH  (peroxisome)
   Genes: ACAA1 and EHHADH and HSD17B4

16. Acyl Coenzyme A Oxidase, EC 1.3.3.6
   4-cis-decenoyl-CoA → 2-trans-4-cis-decadienoyl-CoA + 2 H+  (peroxisome)
   Genes: ACOX3 or ACOX1
   Evidence: PMID 8973539, 10407780, 11356167

17. 2, 4-Dienoyl Coenzyme A Reductase (NADPH), EC 1.3.1.34
   2-trans-4-cis-decadienoyl-CoA + NAD+ → H+ + NADH + trans-3-decenoyl-CoA  (peroxisome)
   Genes: DECR1 or DECR2
   Evidence: PMID 7775433, 11356164

18. HMR_3323, EC 5.3.3.8
   (2E)-decenoyl-CoA ⇌ trans-3-decenoyl-CoA  (peroxisome)
   Genes: HADHA and EHHADH and ECI1 and ECI2